One subsystem of DL (cumbof/muODE), a genome-scale metabolic model of an organism or community that the file does not name: 9 reactions and 3 genes.

1. L-Aspartate:2-oxoglutarate aminotransferase, EC 2.6.1.1, 2.6.1.57, 2.6.1.27
   2-Oxoglutarate + L-Aspartate <=> L-Glutamate + Oxaloacetate  (cytosol)
   Genes: CP102280_1_1791 or CP102280_1_1844 or CP102280_1_2507
   KEGG R00355; MetaNetX MNXR96079

2. L-Tryptophan:2-oxoglutarate aminotransferase, EC 2.6.1.1, 2.6.1.57, 2.6.1.27
   2-Oxoglutarate + L-Tryptophan <=> L-Glutamate + Indolepyruvate  (cytosol)
   Genes: CP102280_1_1791 or CP102280_1_1844 or CP102280_1_2507
   KEGG R00684; MetaNetX MNXR104947

3. L-Phenylalanine:2-oxoglutarate aminotransferase, EC 2.6.1.1, 2.6.1.57, 2.6.1.27
   2-Oxoglutarate + L-Phenylalanine <=> L-Glutamate + Phenylpyruvate  (cytosol)
   Genes: CP102280_1_1791 or CP102280_1_1844 or CP102280_1_2507
   MetaNetX MNXR102631

4. L-Tyrosine:2-oxoglutarate aminotransferase, EC 2.6.1.1, 2.6.1.57, 2.6.1.27
   2-Oxoglutarate + L-Tyrosine <=> L-Glutamate + p-hydroxyphenylpyruvate  (cytosol)
   Genes: CP102280_1_1791 or CP102280_1_1844 or CP102280_1_2507
   KEGG R00734; MetaNetX MNXR105000

5. L-Cysteine:2-oxoglutarate aminotransferase, EC 2.6.1.1, 2.6.1.57, 2.6.1.27
   2-Oxoglutarate + L-Cysteine <=> L-Glutamate + Mercaptopyruvate  (cytosol)
   Genes: CP102280_1_1791 or CP102280_1_1844 or CP102280_1_2507
   KEGG R00895, R00896; MetaNetX MNXR96990

6. L-Cysteate:2-oxoglutarate aminotransferase, EC 2.6.1.1, 2.6.1.57, 2.6.1.27
   2-Oxoglutarate + L-Cysteate <=> L-Glutamate + 3-Sulfopyruvate  (cytosol)
   Genes: CP102280_1_1791 or CP102280_1_1844 or CP102280_1_2507
   KEGG R02433; MetaNetX MNXR95161

7. 3-Sulfino-L-alanine:2-oxoglutarate aminotransferase, EC 2.6.1.1, 2.6.1.57, 2.6.1.27
   2-Oxoglutarate + 3-Sulfinoalanine <=> L-Glutamate + 3-Sulfinopyruvate  (cytosol)
   Genes: CP102280_1_1791 or CP102280_1_1844 or CP102280_1_2507
   KEGG R02619; MetaNetX MNXR107620

8. 5-Hydroxy-L-tryptophan:2-oxoglutarate aminotransferase, EC 2.6.1.1, 2.6.1.57, 2.6.1.27
   2-Oxoglutarate + 5-Hydroxy-L-tryptophan <=> L-Glutamate + 5-Hydroxyindolepyruvate  (cytosol)
   Genes: CP102280_1_1791 or CP102280_1_1844 or CP102280_1_2507
   MetaNetX MNXR107675

9. L-erythro-4-Hydroxyglutamate:2-oxoglutarate aminotransferase, EC 2.6.1.1, 2.6.1.57, 2.6.1.27
   2-Oxoglutarate + (2S,4R)-2-amino-4-hydroxypentanedioate <=> L-Glutamate + (2R)-2-hydroxy-4-oxopentanedioate  (cytosol)
   Genes: CP102280_1_1791 or CP102280_1_1844 or CP102280_1_2507

Subsystem: PWY-8017-2